SRR9220806.asm1 (Gibbons-Lab/2021_microbiome_course_data): Transport, Inner Membrane (part 2 of 2)
Organism: an organism or community that the file does not name
195 reactions and 95 genes.
The model file names no subsystems; reactions are grouped by the subsystem or pathway that their identifiers have in BiGG, VMH, KEGG or MetaCyc, so a group may be only a fragment of its pathway.

- ATP [cytosol] + H2O [cytosol] + Ornithine [periplasm] => ADP [cytosol] + H+ [cytosol] + Ornithine [cytosol] + Phosphate [cytosol]. Ornithine transport via ABC system (periplasm) (EC 3.6.3.21), encoded by k141_18_418 or k141_18_471 or (k141_18_471 and k141_18_602) or (k141_18_602 and k141_18_603) or (k141_18_358 and k141_18_471 and k141_18_602) or (k141_18_471 and k141_18_602 and k141_18_604) or (k141_18_358 and k141_18_471 and k141_18_475 and k141_18_568).
- ATP [cytosol] + H2O [cytosol] + 1,2-didodecanoyl-sn-glycerol 3-phosphate [cytosol] => ADP [cytosol] + H+ [cytosol] + 1,2-didodecanoyl-sn-glycerol 3-phosphate [periplasm] + Phosphate [cytosol]. Phosphatidate transport via ABC system (n-C12:0, periplasm), encoded by k141_4_13 or k141_4_14.
- ATP [cytosol] + H2O [cytosol] + 1,2-ditetradecanoyl-sn-glycerol 3-phosphate [cytosol] => ADP [cytosol] + H+ [cytosol] + 1,2-ditetradecanoyl-sn-glycerol 3-phosphate [periplasm] + Phosphate [cytosol]. Phosphatidate transport via ABC system (n-C14:0, periplasm), encoded by k141_4_13 or k141_4_14.
- ATP [cytosol] + H2O [cytosol] + 1,2-ditetradec-7-enoyl-sn-glycerol 3-phosphate [cytosol] => ADP [cytosol] + H+ [cytosol] + 1,2-ditetradec-7-enoyl-sn-glycerol 3-phosphate [periplasm] + Phosphate [cytosol]. Phosphatidate transport via ABC system (n-C14:1, periplasm), encoded by k141_4_13 or k141_4_14.
- ATP [cytosol] + H2O [cytosol] + 1,2-dihexadecanoyl-sn-glycerol 3-phosphate [cytosol] => ADP [cytosol] + H+ [cytosol] + 1,2-dihexadecanoyl-sn-glycerol 3-phosphate [periplasm] + Phosphate [cytosol]. Phosphatidate transport via ABC system (n-C16:0, periplasm), encoded by k141_4_13 or k141_4_14.
- ATP [cytosol] + H2O [cytosol] + 1,2-dihexadec-9-enoyl-sn-glycerol 3-phosphate [cytosol] => ADP [cytosol] + H+ [cytosol] + 1,2-dihexadec-9-enoyl-sn-glycerol 3-phosphate [periplasm] + Phosphate [cytosol]. Phosphatidate transport via ABC system (n-C16:1, periplasm), encoded by k141_4_13 or k141_4_14.
- ATP [cytosol] + H2O [cytosol] + 1,2-dioctadecanoyl-sn-glycerol 3-phosphate [cytosol] => ADP [cytosol] + H+ [cytosol] + 1,2-dioctadecanoyl-sn-glycerol 3-phosphate [periplasm] + Phosphate [cytosol]. Phosphatidate transport via ABC system (n-C18:0, periplasm), encoded by k141_4_13 or k141_4_14.
- ATP [cytosol] + H2O [cytosol] + 1,2-dioctadec-11-enoyl-sn-glycerol 3-phosphate [cytosol] => ADP [cytosol] + H+ [cytosol] + 1,2-dioctadec-11-enoyl-sn-glycerol 3-phosphate [periplasm] + Phosphate [cytosol]. Phosphatidate transport via ABC system (n-C18:1, periplasm), encoded by k141_4_13 or k141_4_14.
- ATP [cytosol] + H2O [cytosol] + Phosphatidylethanolamine (didodecanoyl, n-C12:0) [cytosol] => ADP [cytosol] + H+ [cytosol] + Phosphatidylethanolamine (didodecanoyl, n-C12:0) [periplasm] + Phosphate [cytosol]. Phosphatidylethanolamine transport via ABC system (n-C12:0, periplasm), encoded by k141_4_13 or k141_4_14.
- ATP [cytosol] + H2O [cytosol] + Phosphatidylethanolamine (ditetradecanoyl, n-C14:0) [cytosol] => ADP [cytosol] + H+ [cytosol] + Phosphatidylethanolamine (ditetradecanoyl, n-C14:0) [periplasm] + Phosphate [cytosol]. Phosphatidylethanolamine transport via ABC system (n-C14:0, periplasm), encoded by k141_4_13 or k141_4_14.
- ATP [cytosol] + H2O [cytosol] + Phosphatidylethanolamine (ditetradec-7-enoyl, n-C14:1) [cytosol] => ADP [cytosol] + H+ [cytosol] + Phosphatidylethanolamine (ditetradec-7-enoyl, n-C14:1) [periplasm] + Phosphate [cytosol]. Phosphatidylethanolamine transport via ABC system (n-C14:1, periplasm), encoded by k141_4_13 or k141_4_14.
- ATP [cytosol] + H2O [cytosol] + Phosphatidylethanolamine (dihexadecanoyl, n-C16:0) [cytosol] => ADP [cytosol] + H+ [cytosol] + Phosphatidylethanolamine (dihexadecanoyl, n-C16:0) [periplasm] + Phosphate [cytosol]. Phosphatidylethanolamine transport via ABC system (n-C16:0, periplasm), encoded by k141_4_13 or k141_4_14.
- ATP [cytosol] + H2O [cytosol] + Phosphatidylethanolamine (dihexadec-9enoyl, n-C16:1) [cytosol] => ADP [cytosol] + H+ [cytosol] + Phosphatidylethanolamine (dihexadec-9enoyl, n-C16:1) [periplasm] + Phosphate [cytosol]. Phosphatidylethanolamine transport via ABC system (n-C16:1, periplasm), encoded by k141_4_13 or k141_4_14.
- ATP [cytosol] + H2O [cytosol] + Phosphatidylethanolamine (dioctadecanoyl, n-C18:0) [cytosol] => ADP [cytosol] + H+ [cytosol] + Phosphatidylethanolamine (dioctadecanoyl, n-C18:0) [periplasm] + Phosphate [cytosol]. Phosphatidylethanolamine transport via ABC system (n-C18:0, periplasm), encoded by k141_4_13 or k141_4_14.
- ATP [cytosol] + H2O [cytosol] + Phosphatidylethanolamine (dioctadec-11-enoyl, n-C18:1) [cytosol] => ADP [cytosol] + H+ [cytosol] + Phosphatidylethanolamine (dioctadec-11-enoyl, n-C18:1) [periplasm] + Phosphate [cytosol]. Phosphatidylethanolamine transport via ABC system (n-C18:1, periplasm), encoded by k141_4_13 or k141_4_14.
- ATP [cytosol] + H2O [cytosol] + Phosphatidylglycerol (didodecanoyl, n-C12:0) [cytosol] => ADP [cytosol] + H+ [cytosol] + Phosphatidylglycerol (didodecanoyl, n-C12:0) [periplasm] + Phosphate [cytosol]. Phosphatidylglycerol transport via ABC system (n-C12:0, periplasm), encoded by k141_4_13 or k141_4_14.
- ATP [cytosol] + H2O [cytosol] + Phosphatidylglycerol (ditetradecanoyl, n-C14:0) [cytosol] => ADP [cytosol] + H+ [cytosol] + Phosphatidylglycerol (ditetradecanoyl, n-C14:0) [periplasm] + Phosphate [cytosol]. Phosphatidylglycerol transport via ABC system (n-C14:0, periplasm), encoded by k141_4_13 or k141_4_14.
- ATP [cytosol] + H2O [cytosol] + Phosphatidylglycerol (ditetradec-7-enoyl, n-C14:1) [cytosol] => ADP [cytosol] + H+ [cytosol] + Phosphatidylglycerol (ditetradec-7-enoyl, n-C14:1) [periplasm] + Phosphate [cytosol]. Phosphatidylglycerol transport via ABC system (n-C14:1, periplasm), encoded by k141_4_13 or k141_4_14.
- ATP [cytosol] + H2O [cytosol] + Phosphatidylglycerol (dihexadecanoyl, n-C16:0) [cytosol] => ADP [cytosol] + H+ [cytosol] + Phosphatidylglycerol (dihexadecanoyl, n-C16:0) [periplasm] + Phosphate [cytosol]. Phosphatidylglycerol transport via ABC system (n-C16:0, periplasm), encoded by k141_4_13 or k141_4_14.
- ATP [cytosol] + H2O [cytosol] + Phosphatidylglycerol (dihexadec-9-enoyl, n-C16:1) [cytosol] => ADP [cytosol] + H+ [cytosol] + Phosphatidylglycerol (dihexadec-9-enoyl, n-C16:1) [periplasm] + Phosphate [cytosol]. Phosphatidylglycerol transport via ABC system (n-C16:1, periplasm), encoded by k141_4_13 or k141_4_14.
- ATP [cytosol] + H2O [cytosol] + Phosphatidylglycerol (dioctadecanoyl, n-C18:0) [cytosol] => ADP [cytosol] + H+ [cytosol] + Phosphatidylglycerol (dioctadecanoyl, n-C18:0) [periplasm] + Phosphate [cytosol]. Phosphatidylglycerol transport via ABC system (n-C18:0, periplasm), encoded by k141_4_13 or k141_4_14.
- ATP [cytosol] + H2O [cytosol] + Phosphatidylglycerol (dioctadec-11-enoyl, n-C18:1) [cytosol] => ADP [cytosol] + H+ [cytosol] + Phosphatidylglycerol (dioctadec-11-enoyl, n-C18:1) [periplasm] + Phosphate [cytosol]. Phosphatidylglycerol transport via ABC system (n-C18:1, periplasm), encoded by k141_4_13 or k141_4_14.
- ATP [cytosol] + H2O [cytosol] + Phosphatidylglycerophosphate (didodecanoyl, n-C12:0) [cytosol] => ADP [cytosol] + H+ [cytosol] + Phosphatidylglycerophosphate (didodecanoyl, n-C12:0) [periplasm] + Phosphate [cytosol]. Phosphatidylglycerophosphate transport via ABC system (n-C12:0, periplasm), encoded by k141_4_13 or k141_4_14.
- ATP [cytosol] + H2O [cytosol] + Phosphatidylglycerophosphate (ditetradecanoyl, n-C14:0) [cytosol] => ADP [cytosol] + H+ [cytosol] + Phosphatidylglycerophosphate (ditetradecanoyl, n-C14:0) [periplasm] + Phosphate [cytosol]. Phosphatidylglycerophosphate transport via ABC system (n-C14:0, periplasm), encoded by k141_4_13 or k141_4_14.
- ATP [cytosol] + H2O [cytosol] + Phosphatidylglycerophosphate (ditetradec-7-enoyl, n-C14:1) [cytosol] => ADP [cytosol] + H+ [cytosol] + Phosphatidylglycerophosphate (ditetradec-7-enoyl, n-C14:1) [periplasm] + Phosphate [cytosol]. Phosphatidylglycerophosphate transport via ABC system (n-C14:1, periplasm), encoded by k141_4_13 or k141_4_14.
- ATP [cytosol] + H2O [cytosol] + Phosphatidylglycerophosphate (dihexadecanoyl, n-C16:0) [cytosol] => ADP [cytosol] + H+ [cytosol] + Phosphatidylglycerophosphate (dihexadecanoyl, n-C16:0) [periplasm] + Phosphate [cytosol]. Phosphatidylglycerophosphate transport via ABC system (n-C16:0, periplasm), encoded by k141_4_13 or k141_4_14.
- ATP [cytosol] + H2O [cytosol] + Phosphatidylglycerophosphate (dihexadec-9-enoyl, n-C16:1) [cytosol] => ADP [cytosol] + H+ [cytosol] + Phosphatidylglycerophosphate (dihexadec-9-enoyl, n-C16:1) [periplasm] + Phosphate [cytosol]. Phosphatidylglycerophosphate transport via ABC system (n-C16:1, periplasm), encoded by k141_4_13 or k141_4_14.
- ATP [cytosol] + H2O [cytosol] + Phosphatidylglycerophosphate (dioctadecanoyl, n-C18:0) [cytosol] => ADP [cytosol] + H+ [cytosol] + Phosphatidylglycerophosphate (dioctadecanoyl, n-C18:0) [periplasm] + Phosphate [cytosol]. Phosphatidylglycerophosphate transport via ABC system (n-C18:0, periplasm), encoded by k141_4_13 or k141_4_14.
- ATP [cytosol] + H2O [cytosol] + Phosphatidylglycerophosphate (dioctadec-11-enoyl, n-C18:1) [cytosol] => ADP [cytosol] + H+ [cytosol] + Phosphatidylglycerophosphate (dioctadec-11-enoyl, n-C18:1) [periplasm] + Phosphate [cytosol]. Phosphatidylglycerophosphate transport via ABC system (n-C18:1, periplasm), encoded by k141_4_13 or k141_4_14.
- Sodium [periplasm] + Propionate (n-C3:0) [periplasm] => Sodium [cytosol] + Propionate (n-C3:0) [cytosol]. Na+/Propionate symporter (periplasm), encoded by k141_1_42.
- ATP [cytosol] + H2O [cytosol] + L-Proline [periplasm] => ADP [cytosol] + H+ [cytosol] + Phosphate [cytosol] + L-Proline [cytosol]. L-proline transport via ABC system (periplasm), encoded by k141_18_50 or k141_18_557 or k141_18_565 or (k141_18_50 and k141_8_29) or (k141_18_474 and k141_18_570 and k141_18_603) or (k141_13_144 and k141_13_145 and k141_13_146 and k141_13_147).
- H+ [periplasm] + L-Proline [periplasm] => H+ [cytosol] + L-Proline [cytosol]. L-proline reversible transport via proton symport (periplasm), encoded by k141_18_482 or k141_1_94.
- Sodium [periplasm] + L-Proline [periplasm] => Sodium [cytosol] + L-Proline [cytosol]. Na+/Proline-L symporter (periplasm), encoded by k141_1_42.
- ATP [cytosol] + H2O [cytosol] + Putrescine [periplasm] => ADP [cytosol] + H+ [cytosol] + Phosphate [cytosol] + Putrescine [cytosol]. Putrescine transport via ABC system (periplasm) (EC 3.6.3.31), encoded by k141_10_9 or k141_13_162 or k141_16_105 or k141_18_57 or k141_18_582 or (k141_13_162 and k141_18_596).
- H+ [periplasm] + Putrescine [periplasm] => H+ [cytosol] + Putrescine [cytosol]. Putrescine transport in via proton symport, encoded by k141_18_578.
- Quinate [periplasm] <=> Quinate [cytosol]. Quinate transport (periplasm), no gene assigned.
- H+ [periplasm] + Quinate [periplasm] => H+ [cytosol] + Quinate [cytosol]. Quinateproton symport transport, encoded by k141_1_87.
- 3 Hydroxy 4Z decenic acid [periplasm] <=> 3 Hydroxy 4Z decenic acid [cytosol]. R 3 Hydroxy acid transport diffusion C101   periplasm, no gene assigned.
- 3 Hydroxytetradecanoic acid [periplasm] <=> 3 Hydroxytetradecanoic acid [cytosol]. R 3 Hydroxy acid transport diffusion C140   periplasm, no gene assigned.
- 3 Hydroxypentanoic acid [periplasm] <=> 3 Hydroxypentanoic acid [cytosol]. R 3 Hydroxy acid transport diffusion C50   periplasm, no gene assigned.
- 3 hydroxyoctanoic acid [periplasm] <=> 3 hydroxyoctanoic acid [cytosol]. R 3 Hydroxy acid transport diffusion C80   periplasm, no gene assigned.
- ATP [cytosol] + H2O [cytosol] + D-Ribose [periplasm] => ADP [cytosol] + H+ [cytosol] + Phosphate [cytosol] + D-Ribose [cytosol]. D-ribose transport via ABC system (periplasm) (EC 3.6.3.17), encoded by k141_18_461 or k141_18_462 or k141_18_463 or (k141_18_461 and k141_18_463) or (k141_18_461 and k141_18_462 and k141_18_464) or (k141_18_461 and k141_18_463 and k141_18_464) or (k141_18_462 and k141_18_463 and k141_18_464) or (k141_18_461 and k141_18_462 and k141_18_463 and k141_18_464).
- ATP [cytosol] + H2O [cytosol] + Salmochelin-S4 [cytosol] => ADP [cytosol] + H+ [cytosol] + Phosphate [cytosol] + Salmochelin-S4 [periplasm]. Salmochelin S4 transport via ABC system periplasm, encoded by k141_4_14.
- Sodium [periplasm] + L-Serine [periplasm] => Sodium [cytosol] + L-Serine [cytosol]. L-serine via sodium symport (periplasm), encoded by k141_18_599.
- H+ [periplasm] + Shikimate [periplasm] => H+ [cytosol] + Shikimate [cytosol]. Shikimate transport in via proton symport (periplasm), encoded by k141_1_87.
- ATP [cytosol] + H2O [cytosol] + Sulfite [periplasm] => ADP [cytosol] + H+ [cytosol] + Phosphate [cytosol] + Sulfite [cytosol]. Sulfite transport via ABC system (periplasm), encoded by k141_10_19 or k141_16_105.
- Phosphoenolpyruvate [cytosol] + Sucrose [periplasm] => Pyruvate [cytosol] + Sucrose 6-phosphate [cytosol]. Sucrose transport via PEP:Pyr  (periplasm), encoded by k141_14_132.
- ATP [cytosol] + H2O [cytosol] + L-Threonine [periplasm] => ADP [cytosol] + H+ [cytosol] + Phosphate [cytosol] + L-Threonine [cytosol]. L-threonine transport via ABC system (periplasm), encoded by k141_13_144 and k141_13_145 and k141_13_146 and k141_13_147.
- Sodium [periplasm] + L-Threonine [periplasm] => Sodium [cytosol] + L-Threonine [cytosol]. L-threonine  via sodium symport (periplasm), encoded by k141_18_599.
- 2 4 6 Trinitrotoluene [periplasm] => 2 4 6 Trinitrotoluene [cytosol]. Trinitrotoluene transport via diffusion  periplasm to cytosol  irreversible, no gene assigned.
- Phosphoenolpyruvate [cytosol] + Trehalose [periplasm] => Pyruvate [cytosol] + Alpha,alpha'-Trehalose 6-phosphate [cytosol]. Trehalose transport via PEP:Pyr PTS (periplasm) (EC 2.7.1.69), encoded by k141_13_60 or k141_14_132.
- H+ [periplasm] + Urate [periplasm] => H+ [cytosol] + Urate [cytosol]. Uric acid transporter, encoded by k141_18_336.
- H+ [periplasm] + Uracil [periplasm] => H+ [cytosol] + Uracil [cytosol]. Uracil transport in via proton symport (periplasm), encoded by k141_18_336 or k141_18_422.
- Urea [periplasm] <=> Urea [cytosol]. Urea transport via facilitate diffusion (periplasm), encoded by k141_17_8.
- ATP [cytosol] + H2O [cytosol] + L-Valine [periplasm] => ADP [cytosol] + H+ [cytosol] + Phosphate [cytosol] + L-Valine [cytosol]. L-valine transport via ABC system (periplasm), encoded by (k141_18_474 and k141_18_570 and k141_18_603) or (k141_13_144 and k141_13_145 and k141_13_146 and k141_13_147).
- H+ [periplasm] + Xanthine [periplasm] => H+ [cytosol] + Xanthine [cytosol]. Xanthine transport in via proton symport (periplasm), encoded by k141_18_336 or k141_18_422.
- Xanthine [periplasm] <=> Xanthine [cytosol]. Xanthine reversible transport (periplasm), no gene assigned.
- ATP [cytosol] + H2O [cytosol] + D-Xylose [periplasm] => ADP [cytosol] + H+ [cytosol] + Phosphate [cytosol] + D-Xylose [cytosol]. D-xylose transport via ABC system (periplasm), encoded by k141_18_462 or (k141_18_44 and k141_18_462).
- ATP [cytosol] + H2O [cytosol] + (2R,4S)-2-methyl-2,3,3,4-tetrahydroxytetrahydrofuran [periplasm] => ADP [cytosol] + H+ [cytosol] + (2R,4S)-2-methyl-2,3,3,4-tetrahydroxytetrahydrofuran [cytosol] + Phosphate [cytosol]. Autoinducer-2 ABC transporter, encoded by k141_18_44 and k141_18_461.
- (2R,4S)-2-methyl-2,3,3,4-tetrahydroxytetrahydrofuran [cytosol] => (2R,4S)-2-methyl-2,3,3,4-tetrahydroxytetrahydrofuran [periplasm]. Quorum signal AI-2 exporter, no gene assigned.
- L-Arabinose [periplasm] + ATP [cytosol] + H2O [cytosol] => ADP [cytosol] + L-Arabinose [cytosol] + H+ [cytosol] + Phosphate [cytosol]. L-arabinose transport via ABC system (periplasm) (EC 3.6.3.17), encoded by k141_18_463.
- L-Arabinose [cytosol] + H+ [periplasm] => L-Arabinose [periplasm] + H+ [cytosol]. L-arabinose transport via proton antiport (periplasm), encoded by k141_16_106 or k141_18_460.
- Cadmium [cytosol] + H+ [periplasm] + Potassium [periplasm] => Cadmium [periplasm] + H+ [cytosol] + Potassium [cytosol]. Cadmium (Cd+2) transport out via proton antiport (periplasm), encoded by k141_16_95.
- Potassium [cytosol] + Ammonium [periplasm] => Potassium [periplasm] + Ammonium [cytosol]. Ammonium transport out via K+ antiport (periplasm), encoded by k141_14_206.
- Co2+ [cytosol] + H+ [periplasm] + Potassium [periplasm] => Co2+ [periplasm] + H+ [cytosol] + Potassium [cytosol]. Cobalt transport out via proton antiporter (periplasm), encoded by k141_16_95.
- H+ [periplasm] + Potassium [periplasm] + Nickel [cytosol] => H+ [cytosol] + Potassium [cytosol] + Nickel [periplasm]. Nickel transport out via antiport (periplasm), encoded by k141_16_95.
- H+ [periplasm] + Potassium [periplasm] + Zinc [cytosol] => H+ [cytosol] + Potassium [cytosol] + Zinc [periplasm]. Zinc transport out via antiport (periplasm), encoded by k141_16_95.
- ATP [cytosol] + D-Carnitine [periplasm] + H2O [cytosol] => ADP [cytosol] + D-Carnitine [cytosol] + H+ [cytosol] + Phosphate [cytosol]. D-carnitine transport via ABC system (periplasm), encoded by k141_18_50 or k141_18_565 or (k141_18_50 and k141_8_29).
- D-Carnitine [cytosol] + L-Carnitine [periplasm] => D-Carnitine [periplasm] + L-Carnitine [cytosol]. L-carnitine/D-carnitine antiporter (periplasm), no gene assigned.
- D-Carnitine [periplasm] + H+ [periplasm] => D-Carnitine [cytosol] + H+ [cytosol]. D-carnitine outward transport (H+ antiport), encoded by k141_18_482.
- ATP [cytosol] + Chromate [periplasm] + H2O [cytosol] => ADP [cytosol] + Chromate [cytosol] + H+ [cytosol] + Phosphate [cytosol]. Chromate transport via ABC system (periplasm), encoded by k141_10_19 or k141_16_105.
- Chromate [cytosol] + H+ [periplasm] => Chromate [periplasm] + H+ [cytosol]. Chromate transport out via proton antiport (cytoplasm to periplasm), no gene assigned.
- ATP [cytosol] + L-Cysteine [cytosol] + H2O [cytosol] => ADP [cytosol] + L-Cysteine [periplasm] + H+ [cytosol] + Phosphate [cytosol]. L-cysteine export via ABC system (cytoplasm to periplasm) (EC 3.6.3.21), encoded by (k141_12_132 and k141_17_70) or (k141_17_70 and k141_18_331) or (k141_17_70 and k141_4_13) or (k141_17_70 and k141_7_13).
- ATP [cytosol] + L-Cysteine [periplasm] + H2O [cytosol] => ADP [cytosol] + L-Cysteine [cytosol] + H+ [cytosol] + Phosphate [cytosol]. L-cysteine uptake via ABC system (periplasm) (EC 3.6.3.21), encoded by k141_18_358 and k141_18_359 and k141_18_360.
- D Arabinose [periplasm] + ATP [cytosol] + H2O [cytosol] => ADP [cytosol] + D Arabinose [cytosol] + H+ [cytosol] + Phosphate [cytosol]. D-arabinose transport via ABC system (periplasm), encoded by k141_18_463.
- D Arabinose [cytosol] + H+ [periplasm] => D Arabinose [periplasm] + H+ [cytosol]. D-arabinose transport via proton antiport (periplasm), no gene assigned.
- ATP [cytosol] + Glycine betaine [periplasm] + H2O [cytosol] => ADP [cytosol] + Glycine betaine [cytosol] + H+ [cytosol] + Phosphate [cytosol]. Glycine betaine transport via ABC system (periplasm), encoded by k141_13_162 or k141_18_266 or k141_18_565.
- Glycine betaine [cytosol] + H+ [periplasm] => Glycine betaine [periplasm] + H+ [cytosol]. Glycine betaine transport via proton antiport (periplasm), no gene assigned.
- Glycine betaine [periplasm] + H+ [periplasm] => Glycine betaine [cytosol] + H+ [cytosol]. Glycine betaine transport via proton symport (periplasm), encoded by k141_18_482.
- Glycine [periplasm] + H+ [periplasm] => Glycine [cytosol] + H+ [cytosol]. Glycine transport in via proton symport (periplasm), encoded by k141_14_235.
- Glycine [cytosol] <=> Glycine [periplasm]. Glycine transport via facillitated diffusion, encoded by k141_17_8.
- ATP [cytosol] + Reduced glutathione [cytosol] + H2O [cytosol] => ADP [cytosol] + Reduced glutathione [periplasm] + H+ [cytosol] + Phosphate [cytosol]. Glutathione export via ABC system (cytoplasm to periplasm), encoded by k141_4_13 or (k141_12_132 and k141_17_70) or (k141_17_70 and k141_18_331) or (k141_17_70 and k141_4_13) or (k141_17_70 and k141_7_13).
- ATP [cytosol] + Reduced glutathione [periplasm] + H2O [cytosol] => ADP [cytosol] + Reduced glutathione [cytosol] + H+ [cytosol] + Phosphate [cytosol]. Reduced glutathione via ABC system (periplasm), encoded by (k141_16_39 and k141_16_40 and k141_16_70) or (k141_16_39 and k141_16_40 and k141_16_41 and k141_16_70).
- H+ [periplasm] + Lactose [cytosol] => H+ [cytosol] + Lactose [periplasm]. Lactose transport via proton aniport (periplasm), encoded by k141_16_106 or k141_18_460.
- H+ [periplasm] + Lactose [periplasm] => H+ [cytosol] + Lactose [cytosol]. Lactose transport via proton symport (periplasm), encoded by k141_16_142.
- H+ [periplasm] + Melibiose [periplasm] => H+ [cytosol] + Melibiose [cytosol]. Melibiose transport in via symport (periplasm), encoded by k141_7_10.
- H+ [periplasm] + Melibiose [cytosol] => H+ [cytosol] + Melibiose [periplasm]. Melibiose transport in via antiport (periplasm), encoded by k141_16_106 or k141_18_460.
- H+ [periplasm] + L-Phenylalanine [periplasm] => H+ [cytosol] + L-Phenylalanine [cytosol]. L-phenylalanine reversible transport via proton symport (periplasm), encoded by k141_1_74 or k141_1_94.
- L-Phenylalanine [cytosol] => L-Phenylalanine [periplasm]. L-phenylalanine transport out (periplasm), encoded by k141_1_74.
- ATP [cytosol] + H2O [cytosol] + Spermidine [periplasm] => ADP [cytosol] + H+ [cytosol] + Phosphate [cytosol] + Spermidine [cytosol]. Spermidine transport via ABC system (periplasm) (EC 3.6.3.31), encoded by k141_10_9 or k141_16_105 or k141_18_582 or (k141_13_162 and k141_18_596).
- H+ [periplasm] + Spermidine [cytosol] => H+ [cytosol] + Spermidine [periplasm]. Spermidine transport out via proton antiport (periplasm), no gene assigned.
- H+ [periplasm] + L-Tryptophan [periplasm] => H+ [cytosol] + L-Tryptophan [cytosol]. L-tryptophan reversible transport via proton symport (periplasm), encoded by k141_1_74 or k141_1_94.
- L-Tryptophan [cytosol] => L-Tryptophan [periplasm]. L-tryptophan transport out (periplasm), encoded by k141_1_74.
- H+ [periplasm] + L-Tyrosine [periplasm] => H+ [cytosol] + L-Tyrosine [cytosol]. L-tyrosine reversible transport via proton symport (periplasm), encoded by k141_1_74 or k141_1_94.
- L-Tyrosine [cytosol] => L-Tyrosine [periplasm]. L-tyrosine transport out (periplasm), encoded by k141_1_74.